One subsystem of Path2Models BMID000000141874, a genome-scale metabolic model of Sphaerobacter thermophilus (strain DSM 20745 / S 6022): 10 reactions and 31 genes.
The model assigns no subsystems; reactions are grouped by the KEGG pathway of their KEGG reaction, so a group may be only a fragment of its pathway. Arrows are two-way because the pipeline did not curate directions.

- CO(2) + D-ribulose 5-phosphate(2-) + NADPH <=> 6-phosphonatooxy-D-gluconate + NADP(+) in the intracellular. 6-phospho-D-gluconate:NADP+ 2-oxidoreductase (decarboxylating) (EC 1.1.1.-, 1.1.1.44), encoded by Sthe_2435 or MetaCyc_GHJN_3416_MONOMER or MetaCyc_GHJN_2490_MONOMER. KEGG R01528.
- H(+) + 6-O-phosphono-D-glucono-1,5-lactone + NADPH <=> NADP(+) + beta-D-glucose 6-phosphate(2-) in the intracellular. D-glucose-6-phosphate:NADP+ 1-oxidoreductase (EC 1.1.1.49), encoded by Sthe_2436 or MetaCyc_GHJN_2491_MONOMER. KEGG R00835, R02736.
- CO(2) + 2-oxoglutarate + NADPH <=> NADP(+) + isocitrate(3-) in the intracellular. Isocitrate:NADP+ oxidoreductase (decarboxylating) (EC 1.1.1.42), encoded by Sthe_1662. KEGG R00267.
- H2O + R-S-Glutathione <=> H(+) + R-S-Cysteinylglycine + L-glutamate in the intracellular. (5-Glutamyl)-peptide:amino-acid 5-glutamyltransferase (EC 2.3.2.2), encoded by Sthe_0666 or Sthe_0854 or Sthe_0972 or Sthe_1347 or Sthe_2606. KEGG R03916.
- H2O + glutathione <=> L-cysteinylglycine + L-glutamate in the intracellular. glutathione gamma-glutamylaminopeptidase (EC 2.3.2.2, 3.4.11.4, 3.4.19.13), encoded by Sthe_0666 or Sthe_0854 or Sthe_0972 or Sthe_1347 or Sthe_2606. KEGG R00494.
- H(+) + an L-amino acid + glutathione <=> 5-L-glutamyl amino acid + L-cysteinylglycine in the intracellular. glutathione:L-amino-acid 5-glutamyltransferase (EC 2.3.2.2), encoded by Sthe_0666 or Sthe_0854 or Sthe_0972 or Sthe_1347 or Sthe_2606 or MetaCyc_GHJN_2661_MONOMER or MetaCyc_GHJN_3072_MONOMER or MetaCyc_GHJN_307_MONOMER or MetaCyc_GHJN_674_MONOMER or MetaCyc_GHJN_870_MONOMER or MetaCyc_GHJN_992_MONOMER or MetaCyc_GHJN_1382_MONOMER. KEGG R01262.
- H(+) + an L-amino acid + 5-oxo-L-prolinate <=> 5-L-glutamyl amino acid in the intracellular. (5-L-Glutamyl)-L-amino-acid 5-glutamyltransferase (cyclizing) (EC 2.3.2.4), no gene assigned. KEGG R03749.
- H2O + L-cysteinylglycine <=> glycine + L-cysteine zwitterion in the intracellular. L-cysteinylglycine dipeptidase (EC 3.4.11.1, 3.4.11.2, 3.4.11.23, 3.4.13.-, 3.4.13.18, 3.4.13.3), no gene assigned. KEGG R00899.
- 2 H2O + ATP + 5-oxo-L-prolinate <=> H(+) + ADP + L-glutamate + phosphate in the intracellular. 5-oxo-L-proline amidohydrolase (ATP-hydrolysing) (EC 3.5.2.9), encoded by MetaCyc_GHJN_2536_MONOMER or MetaCyc_GHJN_2537_MONOMER or MetaCyc_GHJN_2946_MONOMER or MetaCyc_GHJN_2947_MONOMER or MetaCyc_GHJN_2948_MONOMER or MetaCyc_GHJN_2949_MONOMER or MetaCyc_GHJN_3559_MONOMER or MetaCyc_GHJN_3561_MONOMER or MetaCyc_GHJN_8_MONOMER or MetaCyc_GHJN_9_MONOMER or MetaCyc_GHJN_273_MONOMER or MetaCyc_GHJN_274_MONOMER. KEGG R00251.
- H(+) + 5'-S-methyl-5'-thioadenosine + spermine(4+) <=> spermidine(3+) + S-adenosylmethioninaminium in the intracellular. S-adenosylmethioninamine:spermidine 3-aminopropyltransferase (EC 2.5.1.16, 2.5.1.22), encoded by MetaCyc_GHJN_1209_MONOMER. KEGG R02869.

Subsystem: Glutathione metabolism